837.83 (emmamglass/PATHGENN): Glycerophospholipid metabolism
Organism: Porphyromonas gingivalis
17 reactions and 11 genes.
The model file names no subsystems; reactions are grouped by the subsystem or pathway that their identifiers have in BiGG, VMH, KEGG or MetaCyc, so a group may be only a fragment of its pathway.
The model names genes by KEGG entries, such as pgi:PG_2068. These are probably homologs, not this organism's own genes.

- Glycerol-3-phosphate + CTP <-> CDPglycerol + PPi in the cytosol. CTP:sn-glycerol-3-phosphate cytidylyltransferase (EC 2.7.7.39), encoded by pgi:PG_2068.
- L-1-Lysophosphatidylethanolamine + H2O <-> Glycerophosphoethanolamine + Carboxylic acid + H+ in the cytosol. L-2-Lysophosphatidylethanolamine aldehydohydrolase (EC 3.1.1.5), encoded by aym:YM304_37040.
- L-2-Lysophosphatidylethanolamine + H2O <-> Carboxylic acid + H+ + Glycerophosphoethanolamine in the cytosol. 1-Acyl-sn-glycero-3-phosphoethanolamine aldehydohydrolase (EC 3.1.1.5), encoded by aym:YM304_37040.
- 2-Lysolecithin + H2O <-> Carboxylic acid + H+ + Glycerophosphocholine in the cytosol. 2-Lysophosphatidylcholine Acylhydrolase (EC 3.1.1.5), encoded by aym:YM304_37040.
- H2O + Phosphatidylethanolamine <-> L-2-Lysophosphatidylethanolamine + Carboxylic acid + H+ in the cytosol. Phosphatidylethanolamine 2-acylhydrolase (EC 3.1.1.4), encoded by hmi:soil367_10020.
- 3-Lysolecithin + H2O <-> Glycerophosphocholine + Fatty acid + H+ in the cytosol. 2-Acyl-sn-glycero-3-phosphocholine acylhydrolase (EC 3.1.1.5), encoded by aym:YM304_37040.
- H2O + Lecithin <-> H+ + 2-Lysolecithin + Fatty acid in the cytosol. Phosphatidylcholine 2-acylhydrolase (EC 3.1.1.4), encoded by hmi:soil367_10020.
- DL-Glyceryl 1-phosphate + NAD <-> NADH + H+ + Glycerone-phosphate in the cytosol. Sn-Glycerol-1-Phosphate:Nad 2-Oxidoreductase (EC 1.1.1.261), encoded by pgi:PG_1514.
- NADP + DL-Glyceryl 1-phosphate <-> NADPH + H+ + Glycerone-phosphate in the cytosol. Sn-Glycerol-1-Phosphate:Nadp 2-Oxidoreductase (EC 1.1.1.261), encoded by pgi:PG_1514.
- NAD + Glycerol-3-phosphate <-> NADH + H+ + Glycerone-phosphate in the cytosol. 1.1.1.8-RXN (EC 1.1.1.94), encoded by pgi:PG_1369.
- NADP + Glycerol-3-phosphate <-> NADPH + H+ + Glycerone-phosphate in the cytosol. Glycerol-3-Phosphate Dehydrogenase (Nad(P)+)-(Nadp) (EC 1.1.1.94), encoded by pgi:PG_1369.
- Phosphatidylglycerophosphate + H2O <-> Phosphate + Phosphatidylglycerol in the cytosol. Phosphatidylglycerophosphate phosphohydrolase (EC 3.1.3.27), encoded by pgi:PG_0508.
- 2 Phosphatidylglycerol <-> Glycerol + Cardiolipin in the cytosol. cardiolipin synthase (EC 2.7.8.-), encoded by pgi:PG_1647 or xph:XppCFBP6546_13635.
- Lecithin + H2O <-> Choline + H+ + 1,2-diacyl-sn-glycerol 3-phosphate in the cytosol. Phosphatidylcholine phosphatidohydrolase (EC 3.1.4.4), encoded by rpr:RP819.
- 1,2-diacyl-sn-glycerol 3-phosphate + CTP <-> CDP-diacylglycerol + PPi in the cytosol. CTP:phosphatidate cytidyltransferase (EC 2.7.7.41), encoded by pgi:PG_0046.
- Phosphatidylethanolamine + H2O <-> H+ + Aminoethanol + 1,2-diacyl-sn-glycerol 3-phosphate in the cytosol. Phosphatidylethanolamine phosphatidohydrolase (EC 3.1.4.4), encoded by rpr:RP819.
- H+ + ps_BS <-> CO2 + Phosphatidylethanolamine in the cytosol. Phsophatidyl-L-serine carboxy-lyase (EC 4.1.1.65), encoded by pgi:PG_0965.